One subsystem of EMBL GEMs Thiobacillus denitrificans ATCC 25259, a genome-scale metabolic model of Thiobacillus denitrificans ATCC 25259: 17 reactions and 16 genes.
The model file names no subsystems; reactions are grouped by the subsystem or pathway that their identifiers have in BiGG, VMH, KEGG or MetaCyc, so a group may be only a fragment of its pathway.

1. 4-aminobutyrate transaminase, EC 2.6.1.19
   4-Aminobutanoate + 2-Oxoglutarate → L-Glutamate + Succinic semialdehyde  (cytosol)
   Genes: WP_011312363.1

2. N-acetylglutamate synthase, EC 2.3.1.1
   Acetyl-CoA + L-Glutamate → N-Acetyl-L-glutamate + CoA + H+  (cytosol)
   Genes: WP_011310542.1 or WP_011310667.1

3. Acetylglutamate kinase, EC 2.7.2.8
   N-Acetyl-L-glutamate + ATP → N-Acetyl-L-glutamyl 5-phosphate + ADP  (cytosol)
   Genes: WP_011313198.1

4. N-acetyl-g-glutamyl-phosphate reductase, EC 1.2.1.38
   N-Acetyl-L-glutamate 5-semialdehyde + NADP+ + Phosphate ⇌ N-Acetyl-L-glutamyl 5-phosphate + H+ + NADPH  (cytosol)
   Genes: WP_011310967.1

5. Acetylornithine transaminase, EC 2.6.1.11
   N2-Acetyl-L-ornithine + 2-Oxoglutarate ⇌ N-Acetyl-L-glutamate 5-semialdehyde + L-Glutamate  (cytosol)
   Genes: WP_011312363.1

6. N-acetylornithine deacetylase
   N-Acetyl-L-glutamate 5-semialdehyde + H2O → Acetate + L-Glutamate 5-semialdehyde  (cytosol)

7. L-glutamate 5-semialdehyde dehydratase (spontaneous)
   L-Glutamate 5-semialdehyde → 1-Pyrroline-5-carboxylate + H+ + H2O  (cytosol)
   Genes: none (spontaneous)

8. Pyrroline-5-carboxylate reductase, EC 1.5.1.2
   1-Pyrroline-5-carboxylate + 2 H+ + NADPH → NADP+ + L-Proline  (cytosol)
   Genes: WP_011312929.1

9. Glutamate 5-kinase, EC 2.7.2.11
   ATP + L-Glutamate → ADP + L-Glutamate 5-phosphate  (cytosol)
   Genes: WP_011311632.1

10. Glutamate-5-semialdehyde dehydrogenase, EC 1.2.1.41
   L-Glutamate 5-phosphate + H+ + NADPH → L-Glutamate 5-semialdehyde + NADP+ + Phosphate  (cytosol)
   Genes: WP_041432760.1

11. Aminopeptidase (pro-gly)
   H2O + L-Prolinylglycine → Glycine + L-Proline  (cytosol)
   Genes: WP_011311092.1 or WP_011311411.1

12. Carbamoyl-phosphate synthase (glutamine-hydrolysing), EC 6.3.5.5
   2 ATP + L-Glutamine + H2O + Bicarbonate → 2 ADP + Carbamoyl phosphate + L-Glutamate + 2 H+ + Phosphate  (cytosol)
   Genes: WP_011311639.1 or WP_011311640.1 or (WP_011311639.1 and WP_011311640.1)

13. Ornithine carbamoyltransferase, EC 2.1.3.3
   Carbamoyl phosphate + Ornithine ⇌ L-Citrulline + H+ + Phosphate  (cytosol)
   Genes: WP_011312362.1

14. Argininosuccinate synthase, EC 6.3.4.5
   L-Aspartate + ATP + L-Citrulline → AMP + N(omega)-(L-Arginino)succinate + H+ + Diphosphate  (cytosol)
   Genes: WP_011312361.1

15. Argininosuccinate lyase, EC 4.3.2.1
   N(omega)-(L-Arginino)succinate ⇌ L-Arginine + Fumarate  (cytosol)
   Genes: WP_011310742.1

16. Arginine decarboxylase, EC 4.1.1.19
   L-Arginine + H+ → Agmatine + CO2  (cytosol)
   Genes: WP_011312618.1

17. Agmatinase, EC 3.5.3.11
   Agmatine + H2O → Putrescine + Urea  (cytosol)

Subsystem: Arginine and proline metabolism